One subsystem of KBase model GCF_000092225.1, a genome-scale metabolic model of Tsukamurella paurometabola DSM 20162: 58 reactions and 50 genes.
The model file names no subsystems; reactions are grouped by the subsystem or pathway that their identifiers have in BiGG, VMH, KEGG or MetaCyc, so a group may be only a fragment of its pathway.

1. ATP:AMP phosphotransferase, EC 2.7.4.3
   ATP + AMP + H+ <-> 2 ADP  (cytosol)
   Genes: TPAU_RS16965
   KEGG R00127

2. 1-(5-Phospho-D-ribosyl)-5-amino-4-imidazolecarboxylate carboxy-lyase, EC 4.1.1.21
   H+ + 5'-Phosphoribosyl-4-carboxy-5-aminoimidazole -> CO2 + AIR  (cytosol)
   Genes: (TPAU_RS05235 and TPAU_RS05240) or TPAU_RS05235 or TPAU_RS05240
   KEGG R04209

3. 2-(Formamido)-N1-(5-phosphoribosyl)acetamidine cyclo-ligase (ADP-forming), EC 6.3.3.1
   ATP + 5'-Phosphoribosylformylglycinamidine <-> ADP + Phosphate + H+ + AIR  (cytosol)
   Genes: TPAU_RS17880
   KEGG R04208

4. 2'-Deoxyguanosine 5'-monophosphate phosphohydrolase, EC 3.1.3.5
   H2O + dGMP -> Phosphate + Deoxyguanosine  (cytosol)
   Genes: TPAU_RS10745
   KEGG R01968

5. Deoxyguanosine:orthophosphate ribosyltransferase, EC 2.4.2.1, 2.4.2.4
   Phosphate + Deoxyguanosine <-> Guanine + deoxyribose-1-phosphate  (cytosol)
   Genes: TPAU_RS04900
   KEGG R01969

6. guanosine:phosphate alpha-D-ribosyltransferase, EC 2.4.2.1, 2.4.2.15
   Phosphate + Guanosine <-> Guanine + Ribose 1-phosphate  (cytosol)
   Genes: TPAU_RS04900
   KEGG R02147

7. GMP:diphosphate 5-phospho-alpha-D-ribosyltransferase, EC 2.4.2.22, 2.4.2.7, 2.4.2.8
   PRPP + Guanine -> PPi + H+ + GMP  (cytosol)
   Genes: TPAU_RS02740
   KEGG R01229

8. Guanosine 5'-monophosphate phosphohydrolase, EC 3.1.3.5
   H2O + GMP -> Phosphate + Guanosine  (cytosol)
   Genes: TPAU_RS10745
   KEGG R01227

9. Guanosine ribohydrolase, EC 3.2.2.1, 3.2.2.8
   H2O + Guanosine <-> D-Ribose + Guanine  (cytosol)
   Genes: TPAU_RS10625
   KEGG R01677

10. Adenosine ribohydrolase, EC 3.2.2.1, 3.2.2.7, 3.2.2.8
   H2O + Adenosine <-> D-Ribose + Adenine  (cytosol)
   Genes: TPAU_RS10625
   KEGG R01245

11. Xanthosine ribohydrolase, EC 3.2.2.1, 3.2.2.8
   H2O + Xanthosine <-> D-Ribose + XAN  (cytosol)
   Genes: TPAU_RS10625
   KEGG R02143

12. Inosine ribohydrolase, EC 3.2.2.1, 3.2.2.2, 3.2.2.8
   H2O + Inosine <-> D-Ribose + HYXN  (cytosol)
   Genes: TPAU_RS10625
   KEGG R01770

13. IMP:diphosphate phospho-D-ribosyltransferase, EC 2.4.2.8
   PRPP + HYXN -> PPi + H+ + IMP  (cytosol)
   Genes: TPAU_RS02740
   KEGG R01132

14. IMP:L-aspartate ligase (GDP-forming), EC 6.3.4.4
   GTP + L-Aspartate + IMP -> Phosphate + GDP + 2 H+ + Adenylosuccinate  (cytosol)
   Genes: TPAU_RS02545
   KEGG R01135

15. N6-(1,2-dicarboxyethyl)AMP AMP-lyase (fumarate-forming), EC 4.3.2.2
   Adenylosuccinate <-> AMP + Fumarate  (cytosol)
   Genes: TPAU_RS18125
   KEGG R01083

16. 1-(5'-Phosphoribosyl)-5-amino-4-(N-succinocarboxamide)-imidazole AMP-lyase, EC 4.3.2.2
   SAICAR <-> H+ + Fumarate + AICAR  (cytosol)
   Genes: TPAU_RS18125
   KEGG R04559

17. 10-Formyltetrahydrofolate:5'-phosphoribosyl-5-amino-4-imidazolecarboxamide formyltransferase, EC 2.1.2.3
   10-Formyltetrahydrofolate + AICAR <-> Tetrahydrofolate + FAICAR  (cytosol)
   Genes: TPAU_RS16510
   KEGG R04560

18. 10-Formyltetrahydrofolate:5'-phosphoribosylglycinamide formyltransferase, EC 2.1.2.2
   10-Formyltetrahydrofolate + GAR <-> H+ + Tetrahydrofolate + N-Formyl-GAR  (cytosol)
   Genes: TPAU_RS16515 and TPAU_RS14545
   KEGG R04325

19. 5'-Phosphoribosylformylglycinamide:L-glutamine amido-ligase (ADP-forming), EC 6.3.5.3
   H2O + ATP + L-Glutamine + N-Formyl-GAR -> ADP + Phosphate + L-Glutamate + H+ + 5'-Phosphoribosylformylglycinamidine  (cytosol)
   Genes: TPAU_RS17965 and TPAU_RS18070 and TPAU_RS18075
   KEGG R04463

20. IMP 1,2-hydrolase (decyclizing), EC 2.1.2.3, 3.5.4.10
   H2O + IMP <-> FAICAR  (cytosol)
   Genes: TPAU_RS16510
   KEGG R01127

21. Inosine 5'-monophosphate phosphohydrolase, EC 3.1.3.5, 3.1.3.99
   H2O + IMP -> Phosphate + Inosine  (cytosol)
   Genes: TPAU_RS10745
   KEGG R01126

22. inosine:phosphate alpha-D-ribosyltransferase, EC 2.4.2.1, 2.4.2.15
   Phosphate + Inosine <-> HYXN + Ribose 1-phosphate  (cytosol)
   Genes: TPAU_RS04900
   KEGG R01863

23. hypoxanthine:NAD+ oxidoreductase, EC 1.17.1.4
   H2O + NAD + HYXN <-> NADH + H+ + XAN  (cytosol)
   Genes: TPAU_RS14855 or TPAU_RS14855
   KEGG R01768

24. xanthine:NAD+ oxidoreductase, EC 1.1.1.204, 1.17.1.4
   H2O + NAD + XAN -> NADH + H+ + Urate  (cytosol)
   Genes: TPAU_RS14855
   KEGG R02103

25. XMP:pyrophosphate phosphoribosyltransferase, EC 2.4.2.22, 2.4.2.8
   PRPP + XAN -> PPi + H+ + XMP  (cytosol)
   Genes: TPAU_RS02740
   KEGG R02142

26. Xanthosine 5'-phosphate phosphohydrolase, EC 3.1.3.5
   H2O + XMP -> Phosphate + Xanthosine  (cytosol)
   Genes: TPAU_RS10745
   KEGG R02719

27. Xanthosine:orthophosphate ribosyltransferase, EC 2.4.2.-, 2.4.2.1
   Phosphate + Xanthosine <-> XAN + Ribose 1-phosphate  (cytosol)
   Genes: TPAU_RS04900
   KEGG R02297

28. Adenosine:phosphate alpha-D-ribosyltransferase, EC 2.4.2.1
   Phosphate + Adenosine <-> Adenine + Ribose 1-phosphate  (cytosol)
   Genes: TPAU_RS04900
   KEGG R01561

29. AMP:diphosphate phospho-D-ribosyltransferase, EC 2.4.2.7, 2.4.2.8
   PRPP + Adenine -> PPi + AMP + H+  (cytosol)
   Genes: TPAU_RS09735
   KEGG R00190

30. Deoxyadenosine:orthophosphate ribosyltransferase, EC 2.4.2.1
   Phosphate + Deoxyadenosine <-> Adenine + deoxyribose-1-phosphate  (cytosol)
   Genes: TPAU_RS04900
   KEGG R02557

31. Deoxyinosine:orthophosphate ribosyltransferase, EC 2.4.2.1, 2.4.2.4
   Phosphate + Deoxyinosine <-> HYXN + deoxyribose-1-phosphate  (cytosol)
   Genes: TPAU_RS04900
   KEGG R02748

32. IMP:NAD+ oxidoreductase, EC 1.1.1.205
   H2O + NAD + IMP <-> NADH + H+ + XMP  (cytosol)
   Genes: TPAU_RS04500 and TPAU_RS11595
   KEGG R01130

33. Xanthosine-5'-phosphate:ammonia ligase (AMP-forming), EC 6.3.4.1, 6.3.5.2
   ATP + NH3 + XMP -> PPi + AMP + 3 H+ + GMP  (cytosol)
   KEGG R01230

34. ATP:GMP phosphotransferase, EC 2.7.4.8
   ATP + H+ + GMP <-> ADP + GDP  (cytosol)
   Genes: TPAU_RS12900
   KEGG R00332

35. Guanine aminohydrolase, EC 3.5.4.3
   H2O + H+ + Guanine -> NH3 + XAN  (cytosol)
   Genes: TPAU_RS14845
   KEGG R01676

36. rxn04457
   5-Hydroxy-2-oxo-4-ureido-2,5-dihydro-1H-imidazole-5-carboxylate -> CO2 + (R)-Allantoin  (cytosol)
   KEGG R06605

37. 5-phosphoribosylamine:diphosphate phospho-alpha-D-ribosyltransferase (glutamate-amidating), EC 2.4.2.14
   H2O + L-Glutamine + PRPP -> PPi + L-Glutamate + H+ + 5-Phosphoribosylamine  (cytosol)
   Genes: TPAU_RS17885
   KEGG R01072

38. 5-Phospho-D-ribosylamine:glycine ligase (ADP-forming), EC 6.3.4.13
   ATP + Glycine + 5-Phosphoribosylamine -> ADP + Phosphate + H+ + GAR  (cytosol)
   Genes: TPAU_RS18135
   KEGG R04144

39. ATP:GDP phosphotransferase, EC 2.7.4.6
   ATP + GDP <-> ADP + GTP  (cytosol)
   Genes: TPAU_RS07390
   KEGG R00330

40. Adenosine 5'-monophosphate phosphohydrolase, EC 3.1.3.5
   H2O + AMP -> Phosphate + Adenosine  (cytosol)
   Genes: TPAU_RS10745
   KEGG R00183

41. ATP:adenosine 5'-phosphotransferase, EC 2.7.1.20, 2.7.1.74
   ATP + Adenosine <-> ADP + AMP + H+  (cytosol)
   Genes: TPAU_RS07680
   KEGG R00185

42. Adenosine aminohydrolase, EC 3.5.4.4
   H2O + H+ + Adenosine -> NH3 + Inosine  (cytosol)
   Genes: TPAU_RS04865
   KEGG R01560

43. ATP:(d)GMP phosphotransferase, EC 2.7.4.12, 2.7.4.8
   ATP + H+ + dGMP <-> ADP + dGDP  (cytosol)
   Genes: TPAU_RS12900
   KEGG R02090

44. ATP:dGDP phosphotransferase, EC 2.7.4.6
   ATP + dGDP <-> ADP + dGTP  (cytosol)
   Genes: TPAU_RS07390
   KEGG R01857

45. 1-(5-Phosphoribosyl)-5-amino-4-carboxyimidazole:L-aspartate ligase (ADP-forming), EC 6.3.2.6
   ATP + L-Aspartate + 5'-Phosphoribosyl-4-carboxy-5-aminoimidazole -> ADP + Phosphate + H+ + SAICAR  (cytosol)
   Genes: TPAU_RS18115
   KEGG R04591

46. ATP:IDP phosphotransferase, EC 2.7.4.6
   ATP + IDP <-> ADP + ITP  (cytosol)
   Genes: TPAU_RS07390
   KEGG R00722

47. ADPribose ribophosphohydrolase, EC 3.6.1.-, 3.6.1.13, 3.6.1.21
   H2O + ADPribose -> AMP + 2 H+ + ribose-5-phosphate  (cytosol)
   Genes: TPAU_RS11890
   KEGG R01054_C00117xC03736

48. 2'-Deoxyadenosine 5'-diphosphate:oxidized-thioredoxin 2'-oxidoreductase, EC 1.17.4.1
   ADP + trdrd -> H2O + dADP + trdox  (cytosol)
   Genes: TPAU_RS14860 and TPAU_RS14770 and TPAU_RS14865
   KEGG R02017

49. ATP:dAMP phosphotransferase, EC 2.7.4.11, 2.7.4.3
   ATP + H+ + dAMP <-> ADP + dADP  (cytosol)
   Genes: TPAU_RS16965
   KEGG R01547

50. ATP:dADP phosphotransferase, EC 2.7.4.6
   ATP + dADP <-> ADP + dATP  (cytosol)
   Genes: TPAU_RS07390
   KEGG R01137

51. ATP:sulfate adenylyltransferase, EC 2.7.7.4
   ATP + Sulfate <-> PPi + APS  (cytosol)
   Genes: (TPAU_RS13880 and TPAU_RS17975 and TPAU_RS16650) or (TPAU_RS16655 and TPAU_RS13885 and TPAU_RS17970)
   KEGG R00529

52. ATP:adenylylsulfate 3'-phosphotransferase, EC 2.7.1.25
   ATP + APS <-> ADP + 3-phosphoadenylylsulfate + H+  (cytosol)
   Genes: TPAU_RS16655 and TPAU_RS17970
   KEGG R00509

53. ATP:GTP 3'-diphosphotransferase, EC 2.7.6.5
   ATP + GTP <-> AMP + 2 H+ + Guanosine 5'-triphosphate,3'-diphosphate  (cytosol)
   Genes: TPAU_RS09740 or TPAU_RS13355
   KEGG R00429

54. ATP diphosphate-lyase (cyclizing; 3',5'-cyclic-AMP-forming), EC 4.6.1.1
   ATP -> PPi + H+ + cAMP  (cytosol)
   Genes: (TPAU_RS01070 and TPAU_RS19375 and TPAU_RS03885 and TPAU_RS18805) or (TPAU_RS01070 and TPAU_RS19375 and TPAU_RS18805 and TPAU_RS03885)
   KEGG R00089

55. Urea amidohydrolase, EC 3.5.1.5
   H2O + 2 H+ + Urea -> CO2 + 2 NH3  (cytosol)
   Genes: (TPAU_RS17030 and TPAU_RS17040 and TPAU_RS17035) or (TPAU_RS17025 and TPAU_RS17015 and TPAU_RS17020)
   KEGG R00131

56. 2'-Deoxyadenosine 5'-monophosphate phosphohydrolase, EC 3.1.3.5
   H2O + dAMP -> Phosphate + Deoxyadenosine  (cytosol)
   Genes: TPAU_RS10745
   KEGG R02088

57. Deoxyadenosine aminohydrolase, EC 3.5.4.4
   H2O + H+ + Deoxyadenosine -> NH3 + Deoxyinosine  (cytosol)
   Genes: TPAU_RS04865
   KEGG R02556

58. 2'-Deoxyguanosine 5'-diphosphate:oxidized-thioredoxin 2'-oxidoreductase, EC 1.17.4.1
   GDP + trdrd -> H2O + dGDP + trdox  (cytosol)
   Genes: TPAU_RS14860 and TPAU_RS14770 and TPAU_RS14865
   KEGG R02019

Subsystem: Purine metabolism